Pathway: Chlorocyclohexane and chlorobenzene degradation - Acinetobacter sp. WCHAc010052
KEGG pathway acwc00361
Organism: Acinetobacter sp. WCHAc010052 (Prokaryotes > Bacteria > other Gammaproteobacteria > Acinetobacter)
Genes are placed on KEGG's reference pathway by orthology. The organism may not use every step.
Only part of this genome's gene assignments is listed here.
Class: Metabolism > Xenobiotics biodegradation and metabolism

Reactions
  4-Chlorocatechol => 3-Chloro-cis,cis-muconate. 4-Chlorocatechol + Oxygen <=> 3-Chloro-cis,cis-muconate (R04258, EC 1.13.11.1). Catalysed by catechol 1,2-dioxygenase: catA (CDG61_13435).
  Tetrachlorocatechol => Tetrachloro-cis,cis-muconate. Tetrachlorocatechol + Oxygen <=> Tetrachloro-cis,cis-muconate (R09134, EC 1.13.11.1). Catalysed by catechol 1,2-dioxygenase: catA.
